One subsystem of 29332.0 (lanl/friendlyNets), a genome-scale metabolic model of Domibacillus aminovorans: 28 reactions and 37 genes.
The model file names no subsystems; reactions are grouped by the subsystem or pathway that their identifiers have in BiGG, VMH, KEGG or MetaCyc, so a group may be only a fragment of its pathway.

1. N-Methylimidazolidine-2,4-dione amidohydrolase (ATP-hydrolysing), EC 3.5.2.14
   N-Methylhydantoin + 2 H2O + ATP -> N-Carbamoylsarcosine + ADP + Phosphate + 2 H+  (cytosol)
   Genes: WP_018392044.1 or WP_051080851.1

2. Proline dehydrogenase, EC 1.5.99.8
   FAD + L-Proline <-> 1-Pyrroline-5-carboxylate + FADH2  (cytosol)
   Genes: WP_063974283.1

3. L-Proline:NADP+ 5-oxidoreductase, EC 1.5.1.2
   NADP + L-Proline <-> NADPH + 2 H+ + 1-Pyrroline-5-carboxylate  (cytosol)
   Genes: WP_018393849.1

4. L-Proline:NAD+ 5-oxidoreductase, EC 1.5.1.2
   NAD + L-Proline <-> NADH + 2 H+ + 1-Pyrroline-5-carboxylate  (cytosol)
   Genes: WP_018393849.1

5. N2-Acetyl-L-ornithine:2-oxoglutarate aminotransferase, EC 2.6.1.11
   2-Oxoglutarate + N-Acetylornithine <-> 2-Acetamido-5-oxopentanoate + L-Glutamate  (cytosol)
   Genes: WP_018395522.1

6. ATP:L-glutamate 5-phosphotransferase, EC 2.7.2.11
   ATP + L-Glutamate -> L-Glutamyl 5-phosphate + ADP  (cytosol)
   Genes: WP_018392911.1

7. L-glutamate-5-semialdehyde:NADP+ 5-oxidoreductase (phosphorylating), EC 1.2.1.41
   NADPH + H+ + L-Glutamyl 5-phosphate -> L-Glutamate5-semialdehyde + NADP + Phosphate  (cytosol)
   Genes: WP_018392910.1

8. L-Ornithine:2-oxo-acid aminotransferase, EC 2.6.1.13
   2-Oxoglutarate + Ornithine <-> L-Glutamate + L-Glutamate5-semialdehyde  (cytosol)
   Genes: WP_063974284.1

9. Acetyl-CoA:L-glutamate N-acetyltransferase, EC 2.3.1.1
   Acetyl-CoA + L-Glutamate -> N-Acetyl-L-glutamate + CoA + H+  (cytosol)
   Genes: WP_018395558.1 or WP_063974614.1 or WP_063974437.1 or WP_018392573.1 or WP_018393180.1 or WP_018393428.1 or WP_063975558.1

10. N2-Acetyl-L-ornithine:L-glutamate N-acetyltransferase, EC 2.3.1.35
   N-Acetylornithine + L-Glutamate <-> Ornithine + N-Acetyl-L-glutamate  (cytosol)
   Genes: WP_018395558.1

11. N2-Acetyl-L-ornithine amidohydrolase, EC 3.5.1.14, 3.5.1.16
   H2O + N-Acetylornithine <-> Acetate + Ornithine  (cytosol)
   Genes: WP_082860558.1

12. N-acetyl-L-citrulline amidohydrolase, EC 3.5.1.16
   N-Acetyl-L-citrulline + H2O <-> Acetate + Citrulline  (cytosol)
   Genes: WP_082860558.1

13. Carbamoyl-phosphate:L-ornithine carbamoyltransferase, EC 2.1.3.3
   Ornithine + Carbamoylphosphate -> Phosphate + H+ + Citrulline  (cytosol)
   Genes: WP_155894788.1

14. ATP:N-acetyl-L-glutamate 5-phosphotransferase, EC 2.7.2.8
   ATP + N-Acetyl-L-glutamate <-> n-acetylglutamyl-phosphate + ADP  (cytosol)
   Genes: WP_018395523.1

15. N-acetyl-L-glutamate-5-semialdehyde:NADP+ 5-oxidoreductase (phosphrylating), EC 1.2.1.38
   NADPH + H+ + n-acetylglutamyl-phosphate -> NADP + Phosphate + 2-Acetamido-5-oxopentanoate  (cytosol)
   Genes: WP_018395524.1

16. L-Glutamate 5-semialdehyde:NAD+ oxidoreductase, EC 1.2.1.88, 1.5.1.12
   H2O + NAD + L-Glutamate5-semialdehyde -> NADH + L-Glutamate + 2 H+  (cytosol)
   Genes: WP_063974285.1

17. L-glutamate 5-semialdehyde dehydratase (spontaneous)
   L-Glutamate5-semialdehyde -> H2O + H+ + 1-Pyrroline-5-carboxylate  (cytosol)

18. 4-Guanidinobutanamide amidohydrolase, EC 3.5.1.4
   4-Guanidinobutanamide + H2O -> 4-Guanidinobutanoate + NH3  (cytosol)
   Genes: WP_018395584.1 or WP_018393409.1

19. L-arginine carboxy-lyase (agmatine-forming), EC 4.1.1.19
   L-Arginine + H+ -> Agmatine + CO2  (cytosol)
   Genes: WP_018392217.1

20. Agmatine amidinohydrolase, EC 3.5.3.11
   H2O + Agmatine -> Urea + Putrescine  (cytosol)
   Genes: WP_018394889.1

21. carboxyspermidine:NADP+ oxidoreductase, EC 1.5.1.-, 1.5.1.43
   NADPH + H+ + Putrescine + L-Aspartate4-semialdehyde <-> H2O + NADP + (2S)-2-amino-5-[(3-aminopropyl)amino]pentanoate  (cytosol)
   Genes: WP_063974383.1

22. carboxyspermidine carboxy-lyase (spermidine-forming), EC 4.1.1.-, 4.1.1.96
   (2S)-2-amino-5-[(3-aminopropyl)amino]pentanoate + H+ -> CO2 + Spermidine  (cytosol)
   Genes: WP_034285331.1

23. L-Arginine amidinohydrolase, EC 3.5.3.1
   H2O + L-Arginine -> Ornithine + Urea  (cytosol)
   Genes: WP_018395192.1

24. 4-Aminobutyraldehyde:NAD+ oxidoreductase, EC 1.2.1.3
   4-Aminobutanal + H2O + NADP -> GABA + NADPH + 2 H+  (cytosol)
   Genes: WP_018393416.1 or WP_018394405.1 or WP_063975173.1 or WP_231373268.1 or WP_063975242.1

25. L-Proline,2-oxoglutarate:oxygen oxidoreductase (4-hydroxylating), EC 1.14.11.2, 1.14.11.57
   O2 + 2-Oxoglutarate + L-Proline -> trans-4-Hydroxy-L-proline + CO2 + Succinate  (cytosol)
   Genes: WP_018394702.1 or WP_094777205.1

26. 4-aminobutanal:NAD+ 1-oxidoreductase, EC 1.2.1.-, 1.2.1.19, 1.2.1.3
   H2O + NAD + 4-Aminobutanal -> NADH + 2 H+ + GABA  (cytosol)
   Genes: WP_018393416.1 or WP_018394405.1 or WP_063975173.1 or WP_231373268.1 or WP_063975242.1

27. Urea-1-carboxylate amidohydrolase, EC 3.5.1.54
   Allophanate + H2O + 3 H+ -> 2 CO2 + 2 NH3  (cytosol)
   Genes: WP_018392025.1 and WP_063974253.1

28. L-Arginine,NADPH:oxygen oxidoreductase (N-(omega)-hydroxyarginine-forming), EC 1.14.13.39
   NADPH + O2 + L-Arginine + H+ -> H2O + NADP + N-(omega)-Hydroxyarginine  (cytosol)
   Genes: WP_094777237.1

Genes: WP_018392911.1, WP_018395558.1, WP_063974614.1, WP_063974437.1, WP_018392573.1, WP_018393180.1, WP_018393428.1, WP_063975558.1, WP_018392044.1, WP_051080851.1, WP_063974283.1, WP_018395522.1, WP_018395584.1, WP_018393409.1, WP_018392217.1, WP_018395523.1, WP_018395192.1, WP_018393849.1, WP_082860558.1, WP_018394889.1, WP_018393416.1, WP_018394405.1, WP_063975173.1, WP_231373268.1, WP_063975242.1, WP_018394702.1, WP_094777205.1, WP_018392910.1, WP_063974284.1, WP_018395524.1, WP_063974285.1, WP_018392025.1, WP_063974253.1, WP_155894788.1, WP_094777237.1, WP_034285331.1, WP_063974383.1

Subsystem: Arginine and proline metabolism